One subsystem of AGORA2 Escherichia coli C 34666, a genome-scale metabolic model of Escherichia coli C 34666, version 2.01: 35 reactions and 39 genes.

reaction | equation | compartment | EC | gene rule | PMID
3-hydroxycinnamate hydroxylase | 3-hydroxycinnamic acid + proton + Nicotinamide adenine dinucleotide - reduced + O2 -> 2,3-dihydroxicinnamic acid + Water + Nicotinamide adenine dinucleotide | cytosol | 1.14.13.- | ECC34666_RS21365 | -
2,3-dihydroxycinnamate 1,2-dioxygenase | 2,3-dihydroxicinnamic acid + O2 -> proton + 2-hydroxy-6-ketononatrienedioate | cytosol | 1.13.11.16 | ECC34666_RS21360 | -
2-hydroxy-6-ketononotrienedioate hydrolase | Water + 2-hydroxy-6-ketononatrienedioate -> Fumarate + proton + 2-Oxopent-4-enoate | cytosol | 3.7.1.14 | ECC34666_RS21355 | -
2-oxopent-4-enoate hydratase | Water + 2-Oxopent-4-enoate -> 4-Hydroxy-2-oxopentanoate | cytosol | 4.2.1.80 | WP_000160734.1 or ECC34666_RS21350 | -
4-hydroxy-2-oxopentanoate aldolase | 4-Hydroxy-2-oxopentanoate -> Acetaldehyde + Pyruvate | cytosol | 4.1.3.39 | (WP_001013496.1 or ECC34666_RS21340) or (ECC34666_RS21340 or WP_001013496.1) | -
3-(3-hydroxy-phenyl)propionate hydroxylase | 3-(3-hydroxy-phenyl)propionate + proton + Nicotinamide adenine dinucleotide - reduced + O2 -> 3-(2,3-Dihydroxyphenyl)propanoate + Water + Nicotinamide adenine dinucleotide | cytosol | 1.14.13.- | ECC34666_RS21365 | -
2,3-dihydroxypheylpropionate 1,2-dioxygenase | 3-(2,3-Dihydroxyphenyl)propanoate + O2 -> proton + 2-Hydroxy-6-oxonona-2,4-diene-1,9-dioate | cytosol | 1.13.11.16 | ECC34666_RS21360 | -
2-hydroxy-6-ketonona-2,4-dienedioic acid hydrolase | Water + 2-Hydroxy-6-oxonona-2,4-diene-1,9-dioate -> proton + 2-Oxopent-4-enoate + Succinate | cytosol | 3.7.1.- | ECC34666_RS21355 | -
Cinnamate dioxygenase | trans-Cinnamate + proton + Nicotinamide adenine dinucleotide - reduced + O2 -> cis-3-(3-carboxyethenyl)-3,5-cyclohexadiene-1,2-diol + Nicotinamide adenine dinucleotide | cytosol | 1.14.12.19, 1.14.12.- | ECC34666_RS09700 or ECC34666_RS09695 | -
2,3-dihydroxycinnamate dehydrogenase | cis-3-(3-carboxyethenyl)-3,5-cyclohexadiene-1,2-diol + Nicotinamide adenine dinucleotide -> 2,3-dihydroxicinnamic acid + proton + Nicotinamide adenine dinucleotide - reduced | cytosol | 1.3.1.87 | ECC34666_RS09690 | -
3-deoxy-D-arabino-heptulosonate 7-phosphate synthetase | D-Erythrose 4-phosphate + Water + Phosphoenolpyruvate -> 2-Dehydro-3-deoxy-D-arabino-heptonate 7-phosphate + hydrogenphosphate | cytosol | 4.1.2.15 | (ECC34666_RS19555 or ECC34666_RS13775 or ECC34666_RS09325) and unknown genes | -
3-dehydroquinate synthase | 2-Dehydro-3-deoxy-D-arabino-heptonate 7-phosphate -> 3-Dehydroquinate + hydrogenphosphate | cytosol | 4.2.3.4 | WP_000439841.1 or ECC34666_RS05490 | -
3-dehydroquinate dehydratase, irreversible | 3-Dehydroquinate -> 3-Dehydroshikimate + Water | cytosol | 4.2.1.10 | ECC34666_RS13835 | -
shikimate dehydrogenase | 3-Dehydroshikimate + proton + Nicotinamide adenine dinucleotide phosphate - reduced <-> Nicotinamide adenine dinucleotide phosphate + Shikimate | cytosol | 1.1.1.25 | ECC34666_RS09430 or ECC34666_RS13840 or WP_000451239.1 or WP_000383469.1 | -
shikimate:NAD+ 3-oxidoreductase | Nicotinamide adenine dinucleotide + Shikimate <-> 3-Dehydroshikimate + proton + Nicotinamide adenine dinucleotide - reduced | cytosol | - | WP_000383469.1 | -
shikimate kinase | ATP + Shikimate -> ADP + proton + Shikimate 5-phosphate | cytosol | 2.7.1.71 | 1116002.3.4366_1.peg | -
3-phosphoshikimate 1-carboxyvinyltransferase | Phosphoenolpyruvate + Shikimate 5-phosphate <-> 5-O-(1-Carboxyvinyl)-3-phosphoshikimate + hydrogenphosphate | cytosol | 2.5.1.19 | 1116002.3.1537_6.peg | -
chorismate synthase | 5-O-(1-Carboxyvinyl)-3-phosphoshikimate -> chorismate + hydrogenphosphate | cytosol | 4.2.3.5 | 1116002.3.3255_9.peg | -
chorismate mutase | chorismate -> Prephenate | cytosol | 5.4.99.5 | 1116002.3.3533_10_13.peg or 1116002.3.3534_10_23.peg | -
L-arogenate aminotransferase | L-Arogenate + 2-Oxoglutarate <-> L-glutamate + Prephenate | cytosol | - | WP_001297164.1 or ECC34666_RS07055 | -
3,4-Dihydroxy-L-phenylalanine:2-oxoglutarate aminotransferase | 2 L-dopa + 2 2-Oxoglutarate <-> 2 3-(4-hydroxyphenyl)pyruvate + 2 L-glutamate + O2 | cytosol | - | WP_000057147.1 | -
Phenylalanine Transaminase | 2-Oxoglutarate + L-phenylalanine <-> L-glutamate + keto-phenylpyruvate | cytosol | 2.6.1.1, 2.6.1.42, 2.6.1.5, 2.6.1.57, 2.6.1.58, 2.6.1.9 | 1116002.3.1557_21.peg or 1116002.3.2917_20.peg or 1116002.3.5107_16.peg or 1116002.3.5507_21.peg | -
Phenylpyruvate:Oxygen Oxidoreductase (Hydroxylating, Decarboxylating) | O2 + keto-phenylpyruvate -> 2-Hydroxyphenylacetate + Carbon dioxide | cytosol | 1.13.11.27 | ECC34666_RS01225 or ECC34666_RS01225 | -
L-arogenate:2-oxoglutarate aminotransferase | L-Arogenate + Oxaloacetate <-> L-aspartate + Prephenate | cytosol | 2.6.1.57 | 1116002.3.1557_21.peg or 1116002.3.2917_20.peg or 1116002.3.5107_16.peg or 1116002.3.5507_21.peg | -
prephenate dehydratase | proton + Prephenate -> Carbon dioxide + Water + keto-phenylpyruvate | cytosol | 4.2.1.51 | 1116002.3.3533_10_13.peg | -
L-quinate:NADP+ 3-oxidoreductase | Nicotinamide adenine dinucleotide phosphate + Quinate <-> 3-Dehydroquinate + proton + Nicotinamide adenine dinucleotide phosphate - reduced | cytosol | - | WP_000383469.1 | -
Quinate:NAD+ 5-oxidoreductase | Nicotinamide adenine dinucleotide + Quinate <-> 3-Dehydroquinate + proton + Nicotinamide adenine dinucleotide - reduced | cytosol | - | WP_000383469.1 | -
Melilotate 3-monooxygenase | proton + Melilotate + Nicotinamide adenine dinucleotide - reduced + O2 -> 3-(2,3-Dihydroxyphenyl)propanoate + Water + Nicotinamide adenine dinucleotide | cytosol | 1.14.13.4 | ECC34666_RS21365 | -
L-Phenylalanine Carboxy-Lyase | proton + L-phenylalanine -> Carbon dioxide + 2-phenylethanamine | cytosol | 4.1.1.28, 4.1.1.53 | ECC34666_RS02535 or WP_001005579.1 | -
Phenylpropanoate Dioxygenase | proton + Nicotinamide adenine dinucleotide - reduced + O2 + Phenylpropanoate -> cis-3-(3-carboxyethyl)-3,5-cyclohexadiene-1,2-diol + Nicotinamide adenine dinucleotide | cytosol | 1.14.12.19 | ECC34666_RS09700 or ECC34666_RS09695 or (ECC34666_RS0127400 and ECC34666_RS09685) | -
2,3-dihydroxyphenylpropionate dehydrogenase | cis-3-(3-carboxyethyl)-3,5-cyclohexadiene-1,2-diol + Nicotinamide adenine dinucleotide -> 3-(2,3-Dihydroxyphenyl)propanoate + proton + Nicotinamide adenine dinucleotide - reduced | cytosol | 1.3.1.87 | ECC34666_RS09690 | -
Phenylacetaldehyde:NAD+ Oxidoreductase Phenylalanine Metabolism Styrene Degradation | Water + Nicotinamide adenine dinucleotide + phenylacetaldehyde -> 2 proton + Nicotinamide adenine dinucleotide - reduced + phenylacetate | cytosol | 1.2.1.5 | ECC34666_RS15515 | -
Phenylacetate Coenzyme A Ligase | ATP + Coenzyme A + phenylacetate -> AMP + phenylacetyl-CoA(4-) + Diphosphate | cytosol | 6.2.1.30 | ECC34666_RS15450 | -
predicted multicomponent oxygenase/reductase subunit for phenylacetic acid degradation | Water + O2 + phenylacetyl-CoA(4-) -> cis-dihydrodiol derivative of phenylacetyl-CoA | cytosol | 1.14.13.149 | - | -
Beta-ketoadipyl-CoA thiolase | Coenzyme A + cis-dihydrodiol derivative of phenylacetyl-CoA + Water -> Acetyl-CoA + 3-hydroxyadipyl-CoA | cytosol | 2.3.1.16 | - | -

Genes: ECC34666_RS21365, 1116002.3.3533_10_13.peg, 1116002.3.3534_10_23.peg, 1116002.3.3255_9.peg, ECC34666_RS09700, ECC34666_RS09695, ECC34666_RS19555, ECC34666_RS13775, ECC34666_RS09325, ECC34666_RS09690, ECC34666_RS21360, WP_000057147.1, WP_000439841.1, ECC34666_RS05490, ECC34666_RS13835, ECC34666_RS21355, WP_001013496.1, ECC34666_RS21340, WP_001297164.1, ECC34666_RS07055, 1116002.3.1557_21.peg, 1116002.3.2917_20.peg, 1116002.3.5107_16.peg, 1116002.3.5507_21.peg, WP_000160734.1, ECC34666_RS21350, ECC34666_RS15450, ECC34666_RS02535, WP_001005579.1, ECC34666_RS01225, ECC34666_RS0127400, ECC34666_RS09685, 1116002.3.1537_6.peg, WP_000383469.1, ECC34666_RS09430, ECC34666_RS13840, WP_000451239.1, 1116002.3.4366_1.peg, ECC34666_RS15515

Subsystem: Phenylalanine metabolism